# Nitrogen cycle - Allobosea vestrisii
KEGG pathway bves01310
Organism: Allobosea vestrisii (Prokaryotes > Bacteria > Alphaproteobacteria > Allobosea)
The steps and any description are KEGG's general ones. This genome's genes are matched to them by orthology.
Class: Pathway map

This map is essentially the same as map00910 Nitrogen metabolism, but an emphasis here is how chemical compounds are transformed as a biogeochemical cycle and how different microorganisms are involved in specific transformation processes represented by KEGG module M numbers. They include: nitrogen fixation of converting atmospheric nitrogen to ammonia by diazotrophs, such as Rhizobium and Klebsiella, nitrification or oxidation of ammonia to nitrite and nitrate by denitrifying bacteria, such as Nitrosospira, denitrification or reduction of nitrate ultimately to molecular nitrogen by denitrifying bacteria, such as Pseudomonas, dissimilatory nitrate reduction from nitrate to ammonia by many bacteria including Enterobacteria, and annamox or anaerobic ammonium oxidation for conversion of nitrite and ammonium ion directly to molecular nitrogen by certain Planctomycetota. In the nitrogen cycle, eukaryotes are involved only in the energy-consuming assimilatory nitrate reduction. More details of organism groups responsible for each transformation step can be viewed from Taxonomy mapping.

Assimilatory nitrate reduction, nitrate => ammonia (module M00531, complete in this genome)
Step 1: Nitrate => Nitrite. Nitrite + Acceptor + H2O <=> Nitrate + Reduced acceptor (R00798, EC 1.7.99.-). Catalysed by assimilatory nitrate reductase catalytic subunit: QO058_28115.
Step 2: Nitrite => Ammonia. Ammonia + 2 H2O + 6 Oxidized ferredoxin <=> Nitrite + 6 Reduced ferredoxin + 6 H+ (R00790, EC 1.7.7.1). Catalysed by ferredoxin-nitrite reductase: QO058_28130. Alternatively: Ammonia + 3 NAD+ + 2 H2O <=> Nitrite + 3 NADH + 3 H+ (R00787, EC 1.7.1.4). Catalysed by nitrite reductase [NAD(P)H] large subunit: QO058_28110. Alternatively: Ammonia + 3 NADP+ + 2 H2O <=> Nitrite + 3 NADPH + 3 H+ (R00789, EC 1.7.1.4). Catalysed by nitrite reductase [NAD(P)H] large subunit: QO058_28110.

Modules complete in this genome
* Assimilatory nitrate reduction, nitrate => ammonia (M00531)
